One subsystem of AGORA2 Staphylococcus aureus subsp aureus Mu50 omega, a genome-scale metabolic model of Staphylococcus aureus subsp aureus Mu50 omega, version 2.01: 19 reactions and 20 genes.

reaction | equation | compartment | EC | gene rule | PMID
Methyltransferase | 5 Methyltetrahydropteroyltri L glutamate + S-Adenosyl-L-homocysteine + H+ <-> S-Adenosyl-L-methionine + Tetrahydropteroyltri L glutamate | cytosol | 2.1.1.- | C59_RS01855 | -
S-adenosylhomocysteine nucleosidase reversible | S-Adenosyl-L-homocysteine + H2O <-> Adenine + S-Ribosyl-L-homocysteine | cytosol | 3.2.2.9 | C59_RS08585 and C59_RS08585 | -
S-ribosylhomocysteine cleavage enzyme | S-Ribosyl-L-homocysteine -> 4,5-dihydroxy-2,3-pentanedione + L-homocysteine | cytosol | 4.4.1.21 | C59_RS11725 | -
Cystathionine Beta-Synthase | L-homocysteine + L-serine -> L-cystathionine + H2O | cytosol | 4.2.1.22 | 585891.3.463_8.peg or 585891.3.517_5.peg | -
Cystathionine G-Lyase | L-cystathionine + H2O -> 2-Oxobutanoate + L-cysteine + Ammonium | cytosol | 4.4.1.1 | C59_RS02395 | -
O-succinylhomoserine lyase (elimination), reversible | H2O + O-Succinyl-L-homoserine <-> 2-Oxobutanoate + H+ + Ammonium + Succinate | cytosol | 4.2.99.9 | C59_RS01870 | -
O-succinylhomoserine lyase reversible | L-cysteine + O-Succinyl-L-homoserine <-> L-cystathionine + H+ + Succinate | cytosol | 4.2.99.9 | C59_RS01870 | -
cystathionine b-lyase | L-cystathionine + H2O -> L-homocysteine + Ammonium + Pyruvate | cytosol | 4.4.1.8 | C59_RS01865 | -
Methionine Synthase | 5-Methyltetrahydrofolate + L-homocysteine -> H+ + L-methionine + 5,6,7,8-Tetrahydrofolate | cytosol | 2.1.1.13 | - | -
Methionine Adenosyltransferase | ATP + H2O + L-methionine -> S-Adenosyl-L-methionine + phosphate + Diphosphate | cytosol | 2.5.1.6 | C59_RS09615 | -
L-methionine-S-oxide reductase, reversible | L-Methionine Sulfoxide + Reduced thioredoxin <-> H2O + L-methionine + Oxidized thioredoxin | cytosol | 1.8.4.13, 1.8.4.14 | C59_RS14605 or C59_RS07650 | -
cysteine synthase (Thiosulfate) | O-Acetyl-L-serine + Reduced thioredoxin + thiosulfate(2-) <-> Acetate + L-cysteine + H+ + Sulfite + Oxidized thioredoxin | cytosol | 2.5.1.47 | C59_RS02710 or C59_RS00590 | -
Cysteine Desulfhydrase | L-cysteine + H2O -> Hydrogen sulfide + Ammonium + Pyruvate | cytosol | 4.4.1.1 | C59_RS02395 or C59_RS01865 | -
cysteine synthase | O-Acetyl-L-serine + Hydrogen sulfide -> Acetate + L-cysteine + H+ | cytosol | 2.5.1.47 | 585891.3.463_8.peg or 585891.3.517_5.peg | -
O-Acetyl-L-homoserine succinate-lyase (adding cysteine) | O-Acetyl-L-homoserine + L-cysteine -> Acetate + L-cystathionine + H+ | cytosol | 2.5.1.48 | 585891.3.362.peg | -
5 methyltetrahydropteroyltriglutamate homocysteine S methyltransferase | 5 Methyltetrahydropteroyltri L glutamate + L-homocysteine -> L-methionine + Tetrahydropteroyltri L glutamate | cytosol | 2.1.1.14 | 585891.3.359_18.peg | -
homoserine O-trans-acetylase | Acetyl-CoA + L-homoserine <-> O-Acetyl-L-homoserine + CoA | cytosol | 2.3.1.31 | 585891.3.12.peg | -
Serine acetyltransferase (EC 2.3.1.30) | Acetyl-CoA + L-serine -> O-Acetyl-L-serine + CoA | cytosol | 2.3.1.30 | 585891.3.1433_3.peg or 585891.3.533_1.peg | -
L-Serine Ammonia-Lyase Ec:4.3.1.17 | L-serine -> Ammonium + Pyruvate | cytosol | 4.3.1.17 | C59_RS13880 and C59_RS13885 | -

Subsystem: Methionine and cysteine metabolism